Lysine degradation in Yarrowia lipolytica
Subsystem of v4.1.2 (Halion1/dFBA-Y.lipo), a genome-scale metabolic model of Yarrowia lipolytica. It holds 18 reactions and 18 genes.

1. acetyl-CoA C-acetyltransferase (y000103), EC 2.3.1.9
   2 acetyl-CoA => acetoacetyl-CoA + CoA  (cytoplasm)
   Genes: YALI0B08536g or YALI0E11099g

2. acetyl-CoA C-acetyltransferase (y000104), EC 2.3.1.9
   2 acetyl-CoA => acetoacetyl-CoA + CoA  (mitochondrion)
   Genes: YALI0B08536g or YALI0E11099g

3. aldehyde dehydrogenase (acetylaldehyde, NAD) (y000174), EC 1.2.1.5
   acetaldehyde + H2O + NAD => acetate + 2 H+ + NADH  (mitochondrion)
   Genes: YALI0C03025g or YALI0D07942g or YALI0E00264g or YALI0F04444g
   Evidence: PMID 15256563
   Note: Reaction included due to orthology with S. cerevisiae gene, added by getModelFromHomology

4. aldehyde dehydrogenase (acetylaldehyde, NADP) (y000175), EC 1.2.1.5
   acetaldehyde + H2O + NADP(+) => acetate + 2 H+ + NADPH  (mitochondrion)
   Genes: YALI0C03025g or YALI0D07942g or YALI0E00264g or YALI0F04444g
   Evidence: PMID 15256563
   Note: Reaction included due to orthology with S. cerevisiae gene, added by getModelFromHomology

5. aldehyde dehydrogenase (indole-3-acetaldehyde, NAD) (y000176), EC 1.2.1.5
   H2O + indol-3-ylacetaldehyde + NAD => 2 H+ + indole-3-acetate + NADH  (mitochondrion)
   Genes: YALI0C03025g or YALI0D07942g or YALI0E00264g or YALI0F04444g
   Note: Reaction included due to orthology with S. cerevisiae gene, added by getModelFromHomology

6. aldehyde dehydrogenase (indole-3-acetaldehyde, NADP) (y000178), EC 1.2.1.5
   H2O + indol-3-ylacetaldehyde + NADP(+) => 2 H+ + indole-3-acetate + NADPH  (mitochondrion)
   Genes: YALI0C03025g or YALI0D07942g or YALI0E00264g or YALI0F04444g
   Evidence: PMID 9675847
   Note: Reaction included due to orthology with S. cerevisiae gene, added by getModelFromHomology

7. Aminobutyraldehyde dehydrogenase (y000201), EC 1.2.1.5
   4-aminobutanal + H2O + NAD => gamma-aminobutyrate + 2 H+ + NADH  (mitochondrion)
   Genes: YALI0C03025g or YALI0D07942g or YALI0E00264g or YALI0F04444g

8. saccharopine dehydrogenase (NADP, L-glutamate forming) (y000989), EC 1.5.1.10
   H+ + L-allysine + L-glutamate + NADPH => H2O + L-saccharopine + NADP(+)  (cytoplasm)
   Genes: YALI0D22891g
   Evidence: PMID 3123231
   Note: Reaction included due to orthology and bidirectional BLAST with S. cerevisiae gene, added by getModelFromHomology

9. saccharopine dehydrogenase (NAD, L-lysine forming) (y000988), EC 1.5.1.7
   H2O + L-saccharopine + NAD => 2-oxoglutarate + H+ + L-lysine + NADH  (cytoplasm)
   Genes: YALI0B15444g
   Evidence: PMID 3928261
   Note: Reaction included due to orthology and bidirectional BLAST with S. cerevisiae gene, added by getModelFromHomology

10. aldehyde dehydrogenase (acetaldehyde, NADP) (y000173), EC 1.2.1.4
   acetaldehyde + H2O + NADP(+) => acetate + 2 H+ + NADPH  (cytoplasm)
   Genes: YALI0C03025g or YALI0D07942g or YALI0E00264g or YALI0F04444g
   Evidence: PMID 15256563
   Note: Reaction included due to orthology with S. cerevisiae gene, added by getModelFromHomology

11. aldehyde dehydrogenase (indole-3-acetaldehyde, NADP) (y000177), EC 1.2.1.4
   H2O + indol-3-ylacetaldehyde + NADP(+) => 2 H+ + indole-3-acetate + NADPH  (cytoplasm)
   Genes: YALI0C03025g or YALI0D07942g or YALI0E00264g or YALI0F04444g
   Note: Reaction included due to orthology with S. cerevisiae gene, added by getModelFromHomology

12. succinate-semialdehyde dehydrogenase (NADP) (y001023), EC 1.2.1.16
   H2O + NADP(+) + succinic semialdehyde => 2 H+ + NADPH + succinate  (cytoplasm)
   Genes: YALI0F26191g
   Evidence: PMID 11031268
   Note: Reaction included due to bidirectional BLAST with S. cerevisiae gene, added by getModelFromHomology

13. 2-oxoadipate dehydrogenase (y300051), EC 1.3.8.6
   2-oxoadipic acid + CoA + NAD => CO2 + NADH + glutaryl-CoA  (mitochondrion)
   Genes: YALI0F23749g
   Note: Manual curation from iYali4

14. crotonyl-CoA hydratase (y300054), EC 4.2.1.17
   H2O + crotonoyl-CoA <=> (S)-3-hydroxybutanoyl-CoA  (mitochondrion)
   Genes: YALI0B10406g
   Note: Manual curation from iYali4

15. (S)-3-Hydroxybutanoyl-CoA oxidoreductase (y300055), EC 1.1.1.35
   NAD + (S)-3-hydroxybutanoyl-CoA => acetoacetyl-CoA + H+ + NADH  (mitochondrion)
   Genes: YALI0C08811g
   Note: Manual curation from iYali4

16. glycine-cleavage complex (lipoamide) (y000505), EC 1.2.4.2, 1.4.4.2, 1.8.1.4, 2.1.2.10, 2.3.1.61
   dihydrolipoamide + NAD => H+ + lipoamide + NADH  (mitochondrion)
   Genes: YALI0E00242g and YALI0F02849g and YALI0D20768g and YALI0A09856g
   Note: Reaction included due to orthology and bidirectional BLAST with S. cerevisiae gene, added by getModelFromHomology, manual curated grRules

17. oxoglutarate dehydrogenase (lipoamide) (y000832), EC 1.2.4.2, 1.8.1.4, 2.3.1.61
   2-oxoglutarate + H+ + lipoamide => CO2 + S(8)-succinyldihydrolipoamide  (mitochondrion)
   Genes: YALI0E16929g and YALI0D20768g and YALI0E33517g
   Evidence: PMID 10224250
   Note: Reaction included due to bidirectional BLAST with S. cerevisiae gene, added by getModelFromHomology

18. oxoglutarate dehydrogenase (dihydrolipoamide S-succinyltransferase) (y000831), EC 1.2.4.2, 1.8.1.4, 2.3.1.61
   CoA + S(8)-succinyldihydrolipoamide => dihydrolipoamide + succinyl-CoA  (mitochondrion)
   Genes: YALI0E16929g and YALI0D20768g and YALI0E33517g
   Evidence: PMID 2178788
   Note: Reaction included due to bidirectional BLAST with S. cerevisiae gene, added by getModelFromHomology

Genes: YALI0B08536g, YALI0E11099g, YALI0C03025g, YALI0D07942g, YALI0E00264g, YALI0F04444g, YALI0E00242g, YALI0F02849g, YALI0D20768g, YALI0A09856g, YALI0E16929g, YALI0E33517g, YALI0B15444g, YALI0D22891g, YALI0F26191g, YALI0F23749g, YALI0B10406g, YALI0C08811g